AGORA2 Salmonella enterica subsp enterica serovar Agona str 08 A 05: Miscellaneous
Organism: Salmonella enterica subsp enterica serovar Agona str 08 A 05
18 reactions and 29 genes.

- ADP + beta-L-Aldose 1-phosphate ⇌ ADP-aldose + phosphate in the cytosol. ADP:alpha-D-aldose-1-phosphate adenylyltransferase, encoded by WP_001092269.1.
- Amide + H2O ⇌ R total + Ammonium in the cytosol. Amide hydrolase, encoded by SA08_RS24150 or WP_000789870.1.
- 2,3-bisphosphonato-D-glycerate(5-) + ATP + H+ ⇌ ADP + Cyclic 2,3-bisphospho-D-glycerate + phosphate in the cytosol. cyclic 2,3-diphosphoglycerate synthase, encoded by WP_001219244.1 or SA08_RS10560.
- L-arginine + Glyceraldehyde 3-phosphate ⇌ H+ + L-N2-(2-Carboxyethyl)arginine + phosphate in the cytosol. D-Glyceraldehyde 3-phosphate phosphatase, encoded by SA08_RS15850 or WP_000357288.1.
- CO2 + H2O ⇌ H+ + Bicarbonate in the cytosol. Carboxylic Acid Dissociation (EC 4.2.1.1), encoded by SA08_RS25530 or WP_000651591.1.
- Peptidylproline-(Omega=0) ⇌ Peptidylproline-(Omega=180) in the cytosol. Peptidylproline Cis-Trans-Isomerase (EC 5.2.1.8), encoded by WP_000861341.1 or WP_000969432.1.
- tRNA-Containing-N7-Methylguanine + S-Adenosyl-L-homocysteine + H+ ⇌ tRNA-Guanine + S-Adenosyl-L-methionine in the cytosol. S-Adenosyl-L-Methionine:tRNA Guanine N7-Methyltransferase; (EC 2.1.1.33), encoded by WP_006493490.1.
- Peptide-2-[3-Carboxy-3-(Methylammonio)Propyl]-L-Histidine + S-Adenosyl-L-homocysteine + H+ ⇌ Peptide-2-(3-Carboxy-3-Aminopropyl)-L-Histidine + S-Adenosyl-L-methionine in the cytosol. S-Adenosyl-L-Methionine:2- (3-Carboxy-3-Aminopropyl)-L-Histidine Methyltransferase (EC 2.1.1.98), encoded by WP_000068738.1.
- N-Substituted-Aminoacyl-tRNA + H2O → N-Substituted-Amino-Acid + tRNA in the cytosol. Aminoacyl-tRNA Aminoacylhydrolase (EC 3.1.1.29), encoded by SA08_RS24610.
- 2-Oxocarboxylate + H+ ⇌ Aldehyde + CO2 in the cytosol. 2-Oxo-acid carboxy-lyase, encoded by SA08_RS08055.
- Primary alcohol + NAD+ ⇌ Aldehyde + H+ + NADH in the cytosol. primary_alcohol:NAD+ oxidoreductase, encoded by SA08_RS18245 or WP_000864936.1 or WP_000152567.1 or SA08_RS17330 or SA08_RS27115.
- 2-Hydroxymethylnaphthalene + NAD+ ⇌ 2-Naphthaldehyde + H+ + NADH in the cytosol. alcohol:NAD+ oxidoreductase, encoded by SA08_RS27115 or SA08_RS17330 or WP_000152567.1 or SA08_RS18245 or WP_000864936.1.
- 1-Hydroxymethylnaphthalene + NAD+ ⇌ 1-Naphthaldehyde + H+ + NADH in the cytosol. alcohol:NAD+ oxidoreductase, encoded by WP_000152567.1 or WP_000864936.1 or SA08_RS18245 or SA08_RS27115 or SA08_RS17330.
- H2O + Phosphate monoester ⇌ H+ + alcohol + phosphate in the cytosol. Orthophosphoric-monoester phosphohydrolase (alkaline optimum), encoded by WP_000985574.1 or WP_000217910.1.
- NAD+ + Peptide diphthamide ⇌ H+ + Nicotinamide + Peptide N-(ADP-D-ribosyl)diphthamide in the cytosol. NAD+:peptide-diphthamide N-(ADP-D-ribosyl)transferase, encoded by WP_000477840.1 or SA08_RS26465.
- [Acetyl-CoA carboxylase] phosphate + H2O ⇌ [Acetyl-CoA carboxylase] + H+ + phosphate in the cytosol. [Acetyl-CoA carboxylase] phosphate phosphohydrolase, encoded by WP_000482226.1.
- Hydrogen peroxide + methanol → formaldehyde + 2 H2O in the cytosol. Peroxidase (Multiple Substrates) (EC 1.11.1.21, 1.11.1.6, 1.11.1.7), encoded by (SA08_RS24185 or SA08_RS20905 or WP_000019105.1) or (SA08_RS24185 or WP_000244731.1).
- Secondary alcohol + NAD+ ⇌ H+ + Ketone + NADH in the cytosol. Secondary_alcohol:NAD+ oxidoreductase, encoded by SA08_RS17330 or SA08_RS27115 or SA08_RS18245 or WP_000864936.1 or WP_000152567.1.

Genes: WP_001092269.1, SA08_RS24150, WP_000789870.1, WP_001219244.1, SA08_RS10560, SA08_RS15850, WP_000357288.1, SA08_RS25530, WP_000651591.1, WP_000861341.1, WP_000969432.1, WP_006493490.1, SA08_RS24610, WP_000068738.1, SA08_RS08055, SA08_RS27115, SA08_RS17330, WP_000152567.1, SA08_RS18245, WP_000864936.1, WP_000985574.1, WP_000217910.1, WP_000477840.1, SA08_RS26465, WP_000482226.1, SA08_RS24185, SA08_RS20905, WP_000019105.1, WP_000244731.1